Sulfur metabolism in Thermodesulfatator indicus (strain DSM 15286 / JCM 11887 / CIR29812)
Subsystem of Path2Models BMID000000141076, a genome-scale metabolic model of Thermodesulfatator indicus (strain DSM 15286 / JCM 11887 / CIR29812). It holds 10 reactions and 12 genes.
The model assigns no subsystems; reactions are grouped by the KEGG pathway of their KEGG reaction, so a group may be only a fragment of its pathway. Arrows are two-way because the pipeline did not curate directions.

1. ATP:adenylylsulfate 3'-phosphotransferase (MNXR513_i), EC 2.7.1.25
   H(+) + 3'-phosphoadenosine-5'-phosphosulfate + ADP ⇌ adenosine 5'-phosphosulfate + ATP  (intracellular)
   Genes: Thein_1671 or MetaCyc_GI6G_1712_MONOMER

2. ATP:sulfate adenylyltransferase (MNXR4764_i), EC 2.7.7.4
   H(+) + ATP + sulfate ⇌ diphosphate(3-) + adenosine 5'-phosphosulfate  (intracellular)
   Genes: Thein_1168 or MetaCyc_GI6G_1198_MONOMER or MetaCyc_GI6G_2167_MONOMER

3. AMP,sulfite:acceptor oxidoreductase (adenosine-5'-phosphosulfate-forming) (MNXR60852_i), EC 1.8.99.2
   H(+) + AMP + HSO(3)(-) + FAD ⇌ adenosine 5'-phosphosulfate + FADH2  (intracellular)
   Genes: Thein_0285 or Thein_0286

4. 3'-Phospho-5'-adenylyl sulfate 3'-phosphohydrolase (MNXR966_i), EC 3.1.3.7
   H2O + 3'-phosphoadenosine-5'-phosphosulfate ⇌ adenosine 5'-phosphosulfate + phosphate  (intracellular)
   Genes: Thein_1671

5. ADP:sulfate adenylyltransferase (MNXR4859_i), EC 2.7.7.5
   H(+) + sulfate + ADP ⇌ adenosine 5'-phosphosulfate + phosphate  (intracellular)
   Genes: Thein_1168

6. Adenylylsulfate sulfohydrolase (MNXR5457_i), EC 3.6.2.1
   H2O + adenosine 5'-phosphosulfate ⇌ 2 H(+) + AMP + sulfate  (intracellular)
   Genes: Thein_1168

7. Trithionate: (acceptor) oxidoreductase (MNXR56713_i), EC 1.8.99.3
   (O(3)S.S.SO(3))(2-) + H2O + 2 H2O + an oxidized electron acceptor ⇌ AH2 + 3 HSO(3)(-)  (intracellular)
   Genes: MetaCyc_GI6G_411_MONOMER or MetaCyc_GI6G_412_MONOMER or MetaCyc_GI6G_413_MONOMER or MetaCyc_GI6G_916_MONOMER

8. hydrogen-sulfide:acceptor oxidoreductase (MNXR56720_i), EC 1.8.99.1
   3 H2O + hydrogen sulfide + an oxidized electron acceptor ⇌ 6 H(+) + AH2 + HSO(3)(-)  (intracellular)
   Genes: MetaCyc_GI6G_411_MONOMER

9. O3-acetyl-L-serine:hydrogen-sulfide 2-amino-2-carboxyethyltransferase (MNXR30965_i), EC 2.5.1.47, 2.5.1.49, 2.5.1.65, 4.2.99.8
   acetate + L-cysteine zwitterion ⇌ O-acetyl-L-serine zwitterion + hydrogen sulfide  (intracellular)
   Genes: MetaCyc_GI6G_685_MONOMER

10. acetyl-CoA:L-serine O-acetyltransferase (MNXR4808_i), EC 2.3.1.30
   CoA + O-acetyl-L-serine zwitterion ⇌ acetyl-CoA(4-) + L-serine  (intracellular)